One subsystem of Path2Models BMID000000141172, a genome-scale metabolic model of Bacillus cereus (strain AH187): 5 reactions and 3 genes.
The model assigns no subsystems; reactions are grouped by the KEGG pathway of their KEGG reaction, so a group may be only a fragment of its pathway. Arrows are two-way because the pipeline did not curate directions.

1. R09102, EC 1.14.-.-
   Bis(4-hydroxyphenyl)methane <-> Bis(4-hydroxyphenyl)methanol  (intracellular)
   Genes: BCAH187_A1008 or BCAH187_A2696

2. R09104, EC 1.14.-.-
   4,4'-Dihydroxybenzophenone <-> 4-Hydroxyphenyl-4-hydroxybenzoate  (intracellular)
   Genes: BCAH187_A1008 or BCAH187_A2696

3. R06883, EC 1.14.-.-
   H2O + 1,2-bis(4-hydroxyphenyl)propan-2-ol + NAD(+) <-> H(+) + NADH(2-) + bisphenol A + dioxygen  (intracellular)
   Genes: BCAH187_A1008 or BCAH187_A2696

4. R06888, EC 1.14.-.-
   H2O + 2,3-Bis(4-hydroxyphenyl)-1,2-propanediol + NAD(+) <-> H(+) + NADH(2-) + 2,2-bis(4-hydroxyphenyl)-1-propanol + dioxygen  (intracellular)
   Genes: BCAH187_A1008 or BCAH187_A2696

5. R06891, EC 1.1.1.-
   H(+) + NADH(2-) + 4'-hydroxyacetophenone <-> 4-(1-hydroxyethyl)phenol + NAD(+)  (intracellular)
   Genes: BCAH187_A3770

Subsystem: Bisphenol degradation